A KEGG organism pathway
Organism: Francisella philomiragia subsp. philomiragia ATCC 25015 O#319L (Prokaryotes > Bacteria > other Gammaproteobacteria > Francisella)
Genes are placed on KEGG's reference pathway by orthology. The organism may not use every step.

Reaction sequence 1:
1) Acetyl-CoA + Oxaloacetate <=> Citrate. Citrate + CoA <=> Acetyl-CoA + H2O + Oxaloacetate (R00351, EC 2.3.3.1). Catalysed by citrate synthase: gltA (BZ13_1061).
2) Citrate => Isocitrate. Citrate <=> cis-Aconitate + H2O (R01325, EC 4.2.1.3). Catalysed by aconitate hydratase: acnA (BZ13_1043). Then: Isocitrate <=> cis-Aconitate + H2O (R01900, EC 4.2.1.3). Catalysed by aconitate hydratase: acnA. Alternatively: Citrate <=> Isocitrate (R01324, EC 4.2.1.3). Catalysed by aconitate hydratase: acnA.
3) Isocitrate => 2-Oxoglutarate. Isocitrate + NADP+ <=> Oxalosuccinate + NADPH + H+ (R01899, EC 1.1.1.42). Catalysed by isocitrate dehydrogenase: BZ13_763. Then: Oxalosuccinate <=> 2-Oxoglutarate + CO2 (R00268, EC 1.1.1.42). Catalysed by isocitrate dehydrogenase: BZ13_763. Alternatively: Isocitrate + NADP+ <=> 2-Oxoglutarate + CO2 + NADPH + H+ (R00267, EC 1.1.1.42). Catalysed by isocitrate dehydrogenase: BZ13_763.
4) 2-Oxoglutarate + Enzyme N6-(lipoyl)lysine => [Dihydrolipoyllysine-residue succinyltransferase] S-succinyldihydrolipoyllysine. 2-Oxoglutarate + Thiamin diphosphate <=> 3-Carboxy-1-hydroxypropyl-ThPP + CO2 (R00621, EC 1.2.4.2). Catalysed by 2-oxoglutarate dehydrogenase E1 component: sucA (BZ13_1056). Then: 3-Carboxy-1-hydroxypropyl-ThPP + Enzyme N6-(lipoyl)lysine <=> [Dihydrolipoyllysine-residue succinyltransferase] S-succinyldihydrolipoyllysine + Thiamin diphosphate (R03316, EC 1.2.4.2). Catalysed by 2-oxoglutarate dehydrogenase E1 component: sucA. Alternatively: 2-Oxoglutarate + Enzyme N6-(lipoyl)lysine <=> [Dihydrolipoyllysine-residue succinyltransferase] S-succinyldihydrolipoyllysine + CO2 (R01700, EC 1.2.4.2). Catalysed by 2-oxoglutarate dehydrogenase E1 component: sucA.
5) [Dihydrolipoyllysine-residue succinyltransferase] S-succinyldihydrolipoyllysine => Succinyl-CoA + Enzyme N6-(dihydrolipoyl)lysine. Succinyl-CoA + Enzyme N6-(dihydrolipoyl)lysine <=> CoA + [Dihydrolipoyllysine-residue succinyltransferase] S-succinyldihydrolipoyllysine (R02570, EC 2.3.1.61). Catalysed by 2-oxoglutarate dehydrogenase E2 component (dihydrolipoamide succinyltransferase): sucB (BZ13_1055).
6) Enzyme N6-(dihydrolipoyl)lysine => Enzyme N6-(lipoyl)lysine. Enzyme N6-(dihydrolipoyl)lysine + NAD+ <=> Enzyme N6-(lipoyl)lysine + NADH + H+ (R07618, EC 1.8.1.4). Catalysed by dihydrolipoyl dehydrogenase: lpdA (BZ13_819).
7) Succinyl-CoA <=> Succinate. ATP + Succinate + CoA <=> ADP + Orthophosphate + Succinyl-CoA (R00405, EC 6.2.1.5). Catalysed by succinyl-CoA synthetase alpha subunit: sucD (BZ13_1827); succinyl-CoA synthetase beta subunit: sucC (BZ13_1828).
8) Succinate <=> Fumarate. Quinone + Succinate <=> Hydroquinone + Fumarate (R02164, EC 1.3.5.1). Catalysed by succinate dehydrogenase flavoprotein subunit: sdhA (BZ13_1058); succinate dehydrogenase iron-sulfur subunit: BZ13_1057; succinate dehydrogenase cytochrome b subunit: sdhC (BZ13_1060); succinate dehydrogenase membrane anchor subunit: sdhD (BZ13_1059).
9) Fumarate <=> (S)-Malate. (S)-Malate <=> Fumarate + H2O (R01082, EC 4.2.1.2). Catalysed by fumarate hydratase, class I: BZ13_1547; fumarate hydratase, class II: fumC (BZ13_1421).
10) (S)-Malate <=> Oxaloacetate. (S)-Malate + NAD+ <=> Oxaloacetate + NADH + H+ (R00342, EC 1.1.1.37). Catalysed by malate dehydrogenase: mdh (BZ13_371).

Reaction sequence 2:
1) D-Fructose 6-phosphate + D-Glyceraldehyde 3-phosphate <=> D-Erythrose 4-phosphate + D-Xylulose 5-phosphate (R01067, EC 2.2.1.1). Catalysed by transketolase: tkt (BZ13_642).
2) D-Erythrose 4-phosphate + D-Fructose 6-phosphate <=> Sedoheptulose 7-phosphate + D-Glyceraldehyde 3-phosphate. Sedoheptulose 7-phosphate + D-Glyceraldehyde 3-phosphate <=> D-Erythrose 4-phosphate + D-Fructose 6-phosphate (R08575, EC 2.2.1.2). Catalysed by transaldolase: tal (BZ13_317).
3) Sedoheptulose 7-phosphate + D-Glyceraldehyde 3-phosphate <=> D-Ribose 5-phosphate + D-Xylulose 5-phosphate (R01641, EC 2.2.1.1). Catalysed by transketolase: tkt.
4) D-Xylulose 5-phosphate <=> D-Ribulose 5-phosphate. D-Ribulose 5-phosphate <=> D-Xylulose 5-phosphate (R01529, EC 5.1.3.1). Catalysed by ribulose-phosphate 3-epimerase: rpe (BZ13_516).
5) D-Ribulose 5-phosphate <=> D-Ribose 5-phosphate. D-Ribose 5-phosphate <=> D-Ribulose 5-phosphate (R01056, EC 5.3.1.6). Catalysed by ribose 5-phosphate isomerase A: rpiA (BZ13_9).

Reaction sequence 3:
1) 3-Phospho-D-glycerate => 3-Phosphonooxypyruvate. 3-Phospho-D-glycerate + NAD+ <=> 3-Phosphonooxypyruvate + NADH + H+ (R01513, EC 1.1.1.95). Catalysed by D-3-phosphoglycerate dehydrogenase / 2-oxoglutarate reductase: BZ13_554.
2) 3-Phosphonooxypyruvate => O-Phospho-L-serine. O-Phospho-L-serine + 2-Oxoglutarate <=> 3-Phosphonooxypyruvate + L-Glutamate (R04173, EC 2.6.1.52). Catalysed by phosphoserine aminotransferase: BZ13_159.
3) O-Phospho-L-serine => L-Serine. O-Phospho-L-serine + H2O <=> L-Serine + Orthophosphate (R00582, EC 3.1.3.3). Catalysed by phosphoserine phosphatase: BZ13_1939.

Reaction sequence 4:
1) L-Serine => O-Acetyl-L-serine. L-Serine + Acetyl-CoA <=> O-Acetyl-L-serine + CoA (R00586, EC 2.3.1.30). Catalysed by serine O-acetyltransferase: BZ13_1424.
2) O-Acetyl-L-serine + Hydrogen sulfide => L-Cysteine. O-Acetyl-L-serine + Hydrogen sulfide <=> L-Cysteine + Acetate (R00897, EC 2.5.1.47). Catalysed by cysteine synthase: cysK (BZ13_1426).

Reaction sequence 5 (genes listed for only part of it):
1) CO2 + D-Ribulose 1,5-bisphosphate => 3-Phospho-D-glycerate. Reaction R00024. No gene is listed for this step.
2) 3-Phospho-D-glycerate <=> 3-Phospho-D-glyceroyl phosphate. ATP + 3-Phospho-D-glycerate <=> ADP + 3-Phospho-D-glyceroyl phosphate (R01512, EC 2.7.2.3). Catalysed by phosphoglycerate kinase: BZ13_639.
3) 3-Phospho-D-glyceroyl phosphate <=> D-Glyceraldehyde 3-phosphate. Reaction R01061 or R01063. No gene is listed for this step.
4) D-Glyceraldehyde 3-phosphate <=> Glycerone phosphate (R01015, EC 5.3.1.1). Catalysed by triosephosphate isomerase (TIM): tpiA (BZ13_1052).
5) D-Glyceraldehyde 3-phosphate + Glycerone phosphate <=> D-Fructose 1,6-bisphosphate. D-Fructose 1,6-bisphosphate <=> Glycerone phosphate + D-Glyceraldehyde 3-phosphate (R01068, EC 4.1.2.13). Catalysed by fructose-bisphosphate aldolase, class II: fba (BZ13_637).
6) D-Fructose 1,6-bisphosphate => D-Fructose 6-phosphate. D-Fructose 1,6-bisphosphate + H2O <=> D-Fructose 6-phosphate + Orthophosphate (R00762, EC 3.1.3.11). Catalysed by fructose-1,6-bisphosphatase II: glpX (BZ13_1503).
7) D-Fructose 6-phosphate + D-Glyceraldehyde 3-phosphate <=> D-Erythrose 4-phosphate + D-Xylulose 5-phosphate. Reaction R01067 (tkt), as in step 1 of reaction sequence 2.
8) D-Erythrose 4-phosphate + Glycerone phosphate => Sedoheptulose 1,7-bisphosphate. Sedoheptulose 1,7-bisphosphate <=> Glycerone phosphate + D-Erythrose 4-phosphate (R01829, EC 4.1.2.13). Catalysed by fructose-bisphosphate aldolase, class II: fba.
9) From the product of step 7: D-Erythrose 4-phosphate + D-Fructose 6-phosphate <=> Sedoheptulose 7-phosphate + D-Glyceraldehyde 3-phosphate. Reaction R08575 (tal), as in step 2 of reaction sequence 2.
10) From the product of step 8: Sedoheptulose 1,7-bisphosphate => Sedoheptulose 7-phosphate. Reaction R01845. No gene is listed for this step.
11) Sedoheptulose 7-phosphate + D-Glyceraldehyde 3-phosphate <=> D-Ribose 5-phosphate + D-Xylulose 5-phosphate. Reaction R01641 (tkt), as in step 3 of reaction sequence 2.
12) D-Ribose 5-phosphate <=> D-Ribulose 5-phosphate. Reaction R01056 (rpiA), as in step 5 of reaction sequence 2.
13) From the product of step 11: D-Xylulose 5-phosphate <=> D-Ribulose 5-phosphate. Reaction R01529 (rpe), as in step 4 of reaction sequence 2.
14) D-Ribulose 5-phosphate => D-Ribulose 1,5-bisphosphate. Reaction R01523. No gene is listed for this step.

Reaction sequence 6 (genes listed for only part of it):
1) alpha-D-Glucose => alpha-D-Glucose 6-phosphate. ATP + alpha-D-Glucose <=> ADP + alpha-D-Glucose 6-phosphate (R01786, EC 2.7.1.2). Catalysed by glucokinase: glk (BZ13_1673); glucokinase: BZ13_184, BZ13_1851, BZ13_1852.
2) alpha-D-Glucose 6-phosphate <=> D-Fructose 6-phosphate (R13199, EC 5.3.1.9). Catalysed by glucose-6-phosphate isomerase: pgi (BZ13_1917).
3) D-Fructose 6-phosphate => D-Fructose 1,6-bisphosphate. Reaction R00756 or R05805. No gene is listed for this step.
4) D-Fructose 1,6-bisphosphate <=> Glycerone phosphate + D-Glyceraldehyde 3-phosphate. Reaction R01068 (fba), as in step 5 of reaction sequence 5.
5) Glycerone phosphate <=> D-Glyceraldehyde 3-phosphate. Reaction R01015 (tpiA), as in step 4 of reaction sequence 5.
6) D-Glyceraldehyde 3-phosphate <=> 3-Phospho-D-glyceroyl phosphate. Reaction R01061 or R01063. No gene is listed for this step.
7) 3-Phospho-D-glyceroyl phosphate <=> 3-Phospho-D-glycerate. Reaction R01512 (BZ13_639), as in step 2 of reaction sequence 5.
8) 3-Phospho-D-glycerate <=> 2-Phospho-D-glycerate. 2-Phospho-D-glycerate <=> 3-Phospho-D-glycerate (R01518, EC 5.4.2.12). Catalysed by 2,3-bisphosphoglycerate-independent phosphoglycerate mutase: gpmI (BZ13_1901).
9) 2-Phospho-D-glycerate <=> Phosphoenolpyruvate. 2-Phospho-D-glycerate <=> Phosphoenolpyruvate + H2O (R00658, EC 4.2.1.11). Catalysed by enolase 1/2/3: eno (BZ13_111), eno (BZ13_1855).
10) Phosphoenolpyruvate => Pyruvate. ATP + Pyruvate <=> ADP + Phosphoenolpyruvate (R00200, EC 2.7.1.40). Catalysed by pyruvate kinase: pyk (BZ13_638).

Reaction sequence 7:
1) Glycine + Lipoylprotein <=> [Protein]-S8-aminomethyldihydrolipoyllysine + CO2 (R03425, EC 1.4.4.2). Catalysed by glycine cleavage system P protein (glycine dehydrogenase) subunit 2: BZ13_1738.
2) [Protein]-S8-aminomethyldihydrolipoyllysine + Tetrahydrofolate <=> Dihydrolipoylprotein + 5,10-Methylenetetrahydrofolate + Ammonia (R04125, EC 2.1.2.10). Catalysed by glycine cleavage system T protein (aminomethyltransferase): gcvT (BZ13_1734).
3) Dihydrolipoylprotein => Lipoylprotein. Dihydrolipoylprotein + NAD+ <=> Lipoylprotein + NADH + H+ (R03815, EC 1.8.1.4). Catalysed by dihydrolipoyl dehydrogenase: lpdA.
4) From the substrate of step 2: Glycine + Tetrahydrofolate => Ammonia + 5,10-Methylenetetrahydrofolate. Glycine + Tetrahydrofolate + NAD+ <=> 5,10-Methylenetetrahydrofolate + Ammonia + CO2 + NADH + H+ (R01221, EC 1.4.1.27). Catalysed by glycine cleavage system P protein (glycine dehydrogenase) subunit 2: BZ13_1738; dihydrolipoyl dehydrogenase: lpdA; glycine cleavage system T protein (aminomethyltransferase): gcvT; glycine cleavage system H protein: gcvH (BZ13_1735), gcvH (BZ13_1962).

Reaction sequence 8 (genes listed for only part of it):
1) D-Gluconic acid => 2-Dehydro-3-deoxy-D-gluconate. Reaction R01538. No gene is listed for this step.
2) 2-Dehydro-3-deoxy-D-gluconate => 2-Dehydro-3-deoxy-6-phospho-D-gluconate. ATP + 2-Dehydro-3-deoxy-D-gluconate <=> ADP + 2-Dehydro-3-deoxy-6-phospho-D-gluconate (R01541, EC 2.7.1.45). Catalysed by 2-dehydro-3-deoxygluconokinase: BZ13_262.
3) 2-Dehydro-3-deoxy-6-phospho-D-gluconate <=> D-Glyceraldehyde 3-phosphate + Pyruvate (R05605, EC 4.1.2.14). Catalysed by 2-dehydro-3-deoxyphosphogluconate aldolase / (4S)-4-hydroxy-2-oxoglutarate aldolase: eda (BZ13_263).
4) D-Glyceraldehyde 3-phosphate <=> 3-Phospho-D-glyceroyl phosphate. Reaction R01061 or R01063. No gene is listed for this step.
5) 3-Phospho-D-glyceroyl phosphate <=> 3-Phospho-D-glycerate. Reaction R01512 (BZ13_639), as in step 2 of reaction sequence 5.

Reaction sequence 9 (genes listed for only part of it):
1) Phosphoenolpyruvate => Oxaloacetate. Orthophosphate + Oxaloacetate <=> H2O + Phosphoenolpyruvate + CO2 (R00345, EC 4.1.1.31). Catalysed by phosphoenolpyruvate carboxylase: BZ13_1411.
2) Oxaloacetate <=> L-Aspartate. Reaction R00355. No gene is listed for this step.
3) L-Aspartate <=> Oxaloacetate. Reaction R00355. No gene is listed for this step.
4) Oxaloacetate => Phosphoenolpyruvate. ATP + Oxaloacetate <=> ADP + Phosphoenolpyruvate + CO2 (R00341, EC 4.1.1.49). Catalysed by phosphoenolpyruvate carboxykinase (ATP): BZ13_1773.

Further reactions:
* Acetyl-CoA => Malonyl-CoA. ATP + Acetyl-CoA + HCO3- <=> ADP + Orthophosphate + Malonyl-CoA (R00742, EC 6.4.1.2). Catalysed by acetyl-CoA carboxylase, biotin carboxylase subunit: accC (BZ13_1798); acetyl-CoA carboxylase carboxyl transferase subunit alpha: accA (BZ13_892); acetyl-CoA carboxylase carboxyl transferase subunit beta: accD (BZ13_1480); acetyl-CoA carboxylase biotin carboxyl carrier protein: accB (BZ13_1797).
* (S)-3-Hydroxybutanoyl-CoA <=> Acetoacetyl-CoA. (S)-3-Hydroxybutanoyl-CoA + NAD+ <=> Acetoacetyl-CoA + NADH + H+ (R01975, EC 1.1.1.35). Catalysed by 3-hydroxyacyl-CoA dehydrogenase: BZ13_767.
* Pyruvate => Phosphoenolpyruvate. ATP + Pyruvate + Orthophosphate <=> AMP + Phosphoenolpyruvate + Diphosphate (R00206, EC 2.7.9.1). Catalysed by pyruvate, orthophosphate dikinase: ppdK (BZ13_1264).
* Hydrogen peroxide => Oxygen. 2 Hydrogen peroxide <=> Oxygen + 2 H2O (R00009, EC 1.11.1.6). Catalysed by catalase: BZ13_348.
* Glycine => L-Serine. 5,10-Methylenetetrahydrofolate + Glycine + H2O <=> Tetrahydrofolate + L-Serine (R00945, EC 2.1.2.1). Catalysed by glycine hydroxymethyltransferase: BZ13_563.
* (S)-Malate <=> Pyruvate. (S)-Malate + NAD+ <=> Pyruvate + CO2 + NADH + H+ (R00214, EC 1.1.1.38). Catalysed by malate dehydrogenase (oxaloacetate-decarboxylating): BZ13_1659.
* Acetyl phosphate <=> Acetyl-CoA. Acetyl-CoA + Orthophosphate <=> CoA + Acetyl phosphate (R00230, EC 2.3.1.8). Catalysed by phosphate acetyltransferase: pta (BZ13_1327).
* 10-Formyltetrahydrofolate => 5,10-Methenyltetrahydrofolate. 5,10-Methenyltetrahydrofolate + H2O <=> 10-Formyltetrahydrofolate + H+ (R01655, EC 3.5.4.9). Catalysed by methylenetetrahydrofolate dehydrogenase (NADP+) / methenyltetrahydrofolate cyclohydrolase: folD (BZ13_1634).
* 5,10-Methenyltetrahydrofolate => 5,10-Methylenetetrahydrofolate. 5,10-Methylenetetrahydrofolate + NADP+ <=> 5,10-Methenyltetrahydrofolate + NADPH (R01220, EC 1.5.1.5). Catalysed by methylenetetrahydrofolate dehydrogenase (NADP+) / methenyltetrahydrofolate cyclohydrolase: folD.
* D-Ribose 5-phosphate <=> 5-Phospho-alpha-D-ribose 1-diphosphate. ATP + D-Ribose 5-phosphate <=> AMP + 5-Phospho-alpha-D-ribose 1-diphosphate (R01049, EC 2.7.6.1). Catalysed by ribose-phosphate pyrophosphokinase: prs (BZ13_411).
* (Z)-But-2-ene-1,2,3-tricarboxylate <=> (2S,3R)-3-Hydroxybutane-1,2,3-tricarboxylate. (2S,3R)-3-Hydroxybutane-1,2,3-tricarboxylate <=> (Z)-But-2-ene-1,2,3-tricarboxylate + H2O (R04425, EC 4.2.1.99). Catalysed by aconitate hydratase A / 2-methylisocitrate dehydratase: acnA.
* Pyruvate => Acetyl-CoA. Pyruvate + CoA + NAD+ <=> Acetyl-CoA + CO2 + NADH + H+ (R00209, EC 1.2.1.104). Catalysed by pyruvate dehydrogenase E1 component: aceE (BZ13_821); dihydrolipoyl dehydrogenase: lpdA; pyruvate dehydrogenase E2 component (dihydrolipoyllysine-residue acetyltransferase): aceF (BZ13_820).
* 2-Oxoglutarate => Succinyl-CoA. 2-Oxoglutarate + CoA + NAD+ <=> Succinyl-CoA + CO2 + NADH + H+ (R08549, EC 1.2.1.105). Catalysed by 2-oxoglutarate dehydrogenase E1 component: sucA; dihydrolipoyl dehydrogenase: lpdA; 2-oxoglutarate dehydrogenase E2 component (dihydrolipoamide succinyltransferase): sucB.
* alpha-D-Glucose 6-phosphate <=> beta-D-Fructose 6-phosphate (R02740, EC 5.3.1.9). Catalysed by glucose-6-phosphate isomerase: pgi.
* L-Serine => Ammonia + Pyruvate. L-Serine <=> Pyruvate + Ammonia (R00220, EC 4.3.1.17). Catalysed by L-serine dehydratase: BZ13_1949.
* Formaldehyde => Formate. S-(Hydroxymethyl)glutathione + NAD+ <=> S-Formylglutathione + NADH + H+ (R06983, EC 1.1.1.284). Catalysed by S-(hydroxymethyl)glutathione dehydrogenase / alcohol dehydrogenase: BZ13_1627.

This pathway is Carbon metabolism - Francisella philomiragia subsp. philomiragia ATCC 25015 O#319L.
KEGG pathway fpt01200
Class: Pathway map

Carbon metabolism is the most basic aspect of life. This map presents an overall view of central carbon metabolism, where the number of carbons is shown for each compound denoted by a circle, excluding a cofactor (CoA, CoM, THF, or THMPT) that is replaced by an asterisk. The map contains carbon utilization pathways of glycolysis (map00010), pentose phosphate pathway (map00030), and citrate cycle (map00020), and six known carbon fixation pathways (map00710 and map00720) as well as some pathways of methane metabolism (map00680). The six carbon fixation pathways are: (1) reductive pentose phosphate cycle (Calvin cycle) in plants and cyanobacteria that perform oxygenic photosynthesis, (2) reductive citrate cycle in photosynthetic green sulfur bacteria and some chemolithoautotrophs, (3) 3-hydroxypropionate bi-cycle in photosynthetic green nonsulfur bacteria, two variants of 4-hydroxybutyrate pathways in Crenarchaeota called (4) hydroxypropionate-hydroxybutyrate cycle and (5) dicarboxylate-hydroxybutyrate cycle, and (6) reductive acetyl-CoA pathway in methanogenic bacteria.

Modules complete in this genome:
* Serine biosynthesis, glycerate-3P => serine (M00020)
* Cysteine biosynthesis, serine => cysteine (M00021)
* Citrate cycle, first carbon oxidation, oxaloacetate => 2-oxoglutarate (M00010)
* Citrate cycle, second carbon oxidation, 2-oxoglutarate => oxaloacetate (M00011)
* PRPP biosynthesis, ribose-5P => PRPP (M00005)
* Pentose phosphate pathway, non-oxidative phase, fructose-6P => ribose-5P (M00007)
* Citrate cycle (TCA cycle, Krebs cycle) (M00009)
* CAM (Crassulacean acid metabolism), dark (M00168)
* Pyruvate oxidation, pyruvate => acetyl-CoA (M00307)
